A KEGG organism pathway
Organism: Sphingomonas sp. AAP5 (Prokaryotes > Bacteria > Alphaproteobacteria > Sphingomonas)
Genes are placed on KEGG's reference pathway by orthology. The organism may not use every step.

Reaction sequence 1
Step 1: L-Glutamate => L-Glutamyl 5-phosphate. ATP + L-Glutamate <=> ADP + L-Glutamyl 5-phosphate (R00239, EC 2.7.2.11). Catalysed by glutamate 5-kinase: E2E30_11540.
Step 2: L-Glutamyl 5-phosphate => L-Glutamate 5-semialdehyde. L-Glutamate 5-semialdehyde + Orthophosphate + NADP+ <=> L-Glutamyl 5-phosphate + NADPH + H+ (R03313, EC 1.2.1.41). Catalysed by glutamate-5-semialdehyde dehydrogenase: E2E30_13935.
Step 3: L-Glutamate 5-semialdehyde <=> (S)-1-Pyrroline-5-carboxylate. L-Glutamate 5-semialdehyde <=> (S)-1-Pyrroline-5-carboxylate + H2O (R03314). Non-enzymatic.
Step 4: (S)-1-Pyrroline-5-carboxylate <=> L-Proline. L-Proline + NADP+ <=> (S)-1-Pyrroline-5-carboxylate + NADPH + H+ (R01251, EC 1.5.1.2). Catalysed by pyrroline-5-carboxylate reductase: proC (E2E30_03015).

Reaction sequence 2
Step 1: L-Proline => (S)-1-Pyrroline-5-carboxylate. L-Proline + Quinone <=> (S)-1-Pyrroline-5-carboxylate + Hydroquinone (R01253, EC 1.5.5.2). Catalysed by RHH-type transcriptional regulator, proline utilization regulon repressor / proline dehydrogenase / delta 1-pyrroline-5-carboxylate dehydrogenase: putA (E2E30_02675).
Step 2: (S)-1-Pyrroline-5-carboxylate <=> L-Glutamate 5-semialdehyde. L-Glutamate 5-semialdehyde <=> (S)-1-Pyrroline-5-carboxylate + H2O (R03314). Non-enzymatic.
Step 3: L-Glutamate 5-semialdehyde => L-Glutamate. L-Glutamate 5-semialdehyde + NADP+ + H2O <=> L-Glutamate + NADPH + H+ (R13148, EC 1.2.1.88). Catalysed by RHH-type transcriptional regulator, proline utilization regulon repressor / proline dehydrogenase / delta 1-pyrroline-5-carboxylate dehydrogenase: putA.

Reaction sequence 3 (genes listed for only part of it)
Step 1: L-Arginine => N2-Succinyl-L-arginine. Succinyl-CoA + L-Arginine <=> CoA + N2-Succinyl-L-arginine (R00832, EC 2.3.1.109). Catalysed by arginine N-succinyltransferase: E2E30_08825.
Step 2: N2-Succinyl-L-arginine => N2-Succinyl-L-ornithine. N2-Succinyl-L-arginine + 2 H2O <=> N2-Succinyl-L-ornithine + CO2 + 2 Ammonia (R04189, EC 3.5.3.23). Catalysed by succinylarginine dihydrolase: E2E30_02295.
Step 3: N2-Succinyl-L-ornithine => N-Succinyl-L-glutamate 5-semialdehyde. Reaction R04217. No gene is listed for this step.
Step 4: N-Succinyl-L-glutamate 5-semialdehyde => N-Succinyl-L-glutamate. N-Succinyl-L-glutamate 5-semialdehyde + NAD+ + H2O <=> N-Succinyl-L-glutamate + NADH + H+ (R05049, EC 1.2.1.71). Catalysed by succinylglutamic semialdehyde dehydrogenase: astD (E2E30_11140).
Step 5: N-Succinyl-L-glutamate => L-Glutamate. Reaction R00411. No gene is listed for this step.

Reaction sequence 4 (genes listed for only part of it)
Step 1: Putrescine => N-Acetylputrescine. Reaction R01156. No gene is listed for this step.
Step 2: N-Acetylputrescine => N4-Acetylaminobutanal. N-Acetylputrescine + H2O + Oxygen <=> N4-Acetylaminobutanal + Ammonia + Hydrogen peroxide (R04025, EC 1.4.3.4). Catalysed by monoamine oxidase: E2E30_02070.
Step 3: N4-Acetylaminobutanal => 4-Acetamidobutanoate. N4-Acetylaminobutanal + NAD+ + H2O <=> 4-Acetamidobutanoate + NADH + H+ (R05050, EC 1.2.1.3). Catalysed by aldehyde dehydrogenase (NAD+): E2E30_02755, E2E30_04370.
Step 4: 4-Acetamidobutanoate => 4-Aminobutanoate. Reaction R01987. No gene is listed for this step.

Further reactions
* (S)-1-Pyrroline-5-carboxylate <=> L-Proline. L-Proline + NAD+ <=> (S)-1-Pyrroline-5-carboxylate + NADH + H+ (R01248, EC 1.5.1.2). Catalysed by pyrroline-5-carboxylate reductase: proC.
* L-Ornithine => Putrescine. L-Ornithine <=> Putrescine + CO2 (R00670, EC 4.1.1.17). Catalysed by ornithine decarboxylase: E2E30_03825.
* 4-Guanidinobutanamide => 4-Guanidinobutanoate. 4-Guanidinobutanamide + H2O <=> 4-Guanidinobutanoate + Ammonia (R03180, EC 3.5.1.4). Catalysed by amidase: E2E30_01770, E2E30_10015.
* Agmatine => N-Carbamoylputrescine. Agmatine + H2O <=> N-Carbamoylputrescine + Ammonia (R01416, EC 3.5.3.12). Catalysed by agmatine deiminase: E2E30_16030.
* N-Carbamoylputrescine => Putrescine. N-Carbamoylputrescine + H2O <=> Putrescine + CO2 + Ammonia (R01152, EC 3.5.1.53). Catalysed by N-carbamoylputrescine amidase: aguB (E2E30_16040).
* 4-Aminobutyraldehyde => 4-Aminobutanoate. 4-Aminobutyraldehyde + NADP+ + H2O <=> 4-Aminobutanoate + NADPH + H+ (R01986, EC 1.2.1.3). Catalysed by aldehyde dehydrogenase (NAD+): E2E30_02755, E2E30_04370.
* 4-Aminobutyraldehyde => 4-Aminobutanoate. 4-Aminobutyraldehyde + NAD+ + H2O <=> 4-Aminobutanoate + NADH + H+ (R02549, EC 1.2.1.3). Catalysed by aldehyde dehydrogenase (NAD+): E2E30_02755, E2E30_04370.
* L-Glutamate 5-semialdehyde => L-Glutamate. L-Glutamate 5-semialdehyde + NAD+ + H2O <=> L-Glutamate + NADH + H+ (R00245, EC 1.2.1.88). Catalysed by RHH-type transcriptional regulator, proline utilization regulon repressor / proline dehydrogenase / delta 1-pyrroline-5-carboxylate dehydrogenase: putA.
* (S)-1-Pyrroline-5-carboxylate => L-Glutamate. (S)-1-Pyrroline-5-carboxylate + NAD+ + 2 H2O <=> L-Glutamate + NADH + H+ (R00707, EC 1.2.1.88). Catalysed by RHH-type transcriptional regulator, proline utilization regulon repressor / proline dehydrogenase / delta 1-pyrroline-5-carboxylate dehydrogenase: putA.
* L-Proline => Hydroxyproline. L-Proline + 2-Oxoglutarate + Oxygen <=> Hydroxyproline + Succinate + CO2 (R01252, EC 1.14.11.2). Catalysed by prolyl 4-hydroxylase: E2E30_01985, E2E30_07240, E2E30_10105.
* L-1-Pyrroline-3-hydroxy-5-carboxylate => Hydroxyproline. Hydroxyproline + NAD+ <=> L-1-Pyrroline-3-hydroxy-5-carboxylate + NADH + H+ (R03291, EC 1.5.1.2). Catalysed by pyrroline-5-carboxylate reductase: proC.
* L-1-Pyrroline-3-hydroxy-5-carboxylate => Hydroxyproline. Hydroxyproline + NADP+ <=> L-1-Pyrroline-3-hydroxy-5-carboxylate + NADPH + H+ (R03293, EC 1.5.1.2). Catalysed by pyrroline-5-carboxylate reductase: proC.
* L-4-Hydroxyglutamate semialdehyde => L-erythro-4-Hydroxyglutamate. L-erythro-4-Hydroxyglutamate + NADH + H+ <=> L-4-Hydroxyglutamate semialdehyde + NAD+ + H2O (R05051, EC 1.2.1.88). Catalysed by RHH-type transcriptional regulator, proline utilization regulon repressor / proline dehydrogenase / delta 1-pyrroline-5-carboxylate dehydrogenase: putA.
* L-erythro-4-Hydroxyglutamate => (4R)-4-Hydroxy-2-oxoglutarate. L-erythro-4-Hydroxyglutamate + 2-Oxoglutarate <=> (4R)-4-Hydroxy-2-oxoglutarate + L-Glutamate (R05052, EC 2.6.1.1). Catalysed by aspartate aminotransferase: E2E30_15755.
* L-1-Pyrroline-3-hydroxy-5-carboxylate => L-erythro-4-Hydroxyglutamate. L-1-Pyrroline-3-hydroxy-5-carboxylate + NAD+ + 2 H2O <=> L-erythro-4-Hydroxyglutamate + NADH + H+ (R04444, EC 1.2.1.88). Catalysed by RHH-type transcriptional regulator, proline utilization regulon repressor / proline dehydrogenase / delta 1-pyrroline-5-carboxylate dehydrogenase: putA.
* L-1-Pyrroline-3-hydroxy-5-carboxylate => L-erythro-4-Hydroxyglutamate. L-1-Pyrroline-3-hydroxy-5-carboxylate + NADP+ + 2 H2O <=> L-erythro-4-Hydroxyglutamate + NADPH + H+ (R04445, EC 1.2.1.88). Catalysed by RHH-type transcriptional regulator, proline utilization regulon repressor / proline dehydrogenase / delta 1-pyrroline-5-carboxylate dehydrogenase: putA.
* Peptide => L-Proline. Peptide + H2O <=> L-Proline + Peptide (R00135, EC 3.4.11.5). Catalysed by proline iminopeptidase: pip (E2E30_17990).

The pathway described above: Arginine and proline metabolism - Sphingomonas sp. AAP5
KEGG pathway saap00330
Class: Metabolism > Amino acid metabolism

Modules complete in this genome
* Proline biosynthesis, glutamate => proline (M00015)
* Proline degradation, proline => glutamate (M00970)
